KBase model GCF_000737325.1: Cofactor and Prosthetic Group Biosynthesis
Organism: Sandaracinus amylolyticus
3 reactions and 8 genes.
The model file names no subsystems; reactions are grouped by the subsystem or pathway that their identifiers have in BiGG, VMH, KEGG or MetaCyc, so a group may be only a fragment of its pathway.

reaction | equation | compartment | EC | gene rule | PMID
rxn08180_c0: Biotin synthase | S-Adenosyl-L-methionine + S + Dethiobiotin → L-Methionine + H+ + BIOT + 5'-Deoxyadenosine | cytosol | 2.8.1.6 | DB32_RS38545 | -
rxn09310_c0: thiazole phosphate synthesis | ATP + L-Tyrosine + L-Cysteine + 1-deoxy-D-xylulose5-phosphate → H2O + CO2 + PPi + AMP + L-Alanine + 2 H+ + 4-Methyl-5--2-phosphoethyl-thiazole + 4-Hydroxy-benzylalcohol | cytosol | - | DB32_RS35020 and DB32_RS18465 and DB32_RS14415 and DB32_RS14420 and DB32_RS40500 and DB32_RS19400 and DB32_RS20035 | -
rxn10094_c0: S-adenosylmethione:2-demethylmenaquinone methyltransferase | S-Adenosyl-L-methionine + 2-Demethylmenaquinone 8 → S-Adenosyl-homocysteine + H+ + Menaquinone 8 | cytosol | - | - | -